D-Glutamine and D-glutamate metabolism in Alloprevotella tannerae ATCC 51259
Subsystem of 626522.11 (emmamglass/ProbioticsAndWomensHealth), a genome-scale metabolic model of Alloprevotella tannerae ATCC 51259. It holds 3 reactions and 3 genes.
The model file names no subsystems; reactions are grouped by the subsystem or pathway that their identifiers have in BiGG, VMH, KEGG or MetaCyc, so a group may be only a fragment of its pathway.
Gene identifiers with a prefix, such as alq:C7Y71_006595, appear to be sequence matches in KEGG and can belong to other species.

1. Glutamate Racemase (rxn00193_c), EC 5.1.1.3
   L-Glutamate <=> D-Glutamate  (cytosol)
   Genes: alq:C7Y71_006595

2. UDP-N-acetylmuramoyl-L-alanine:D-glutamate ligase(ADP-forming) (rxn02008_c), EC 6.3.2.9
   UDP-N-acetylmuramoyl-L-alanine + ATP + D-Glutamate => UDP-N-acetylmuramoyl-L-alanyl-D-glutamate + ADP + Phosphate + H+  (cytosol)
   Genes: alq:C7Y71_009300

3. UDP-N-acetylmuramate:L-alanine ligase (ADP-forming) (rxn02286_c), EC 6.3.2.8
   ATP + L-Alanine + UDP-MurNAc => ADP + Phosphate + H+ + UDP-N-acetylmuramoyl-L-alanine  (cytosol)
   Genes: alq:C7Y71_007605